The Consensus Genome-Scale Metabolic Model of Yeast (hongzhonglu/digital_cell_course): Amino sugar and nucleotide sugar metabolism
Organism: Saccharomyces cerevisiae S288C
7 reactions and 10 genes.

- alpha-D-glucosamine 6-phosphate + H2O -> ammonium + D-fructose 6-phosphate in the cytoplasm. glucosamine-6-phosphate deaminase, no gene assigned. PMID 369615.
- acetyl-CoA + alpha-D-glucosamine 6-phosphate -> coenzyme A + H+ + N-acetyl-D-glucosamine 6-phosphate in the cytoplasm. N-acetylglucosamine-6-phosphate synthase (EC 2.3.1.4), encoded by GNA1. PMID 9867860. alternative MetaNetX ID MNXR124394 (PR #220) | rxnDirection curated (PR #227)
- H+ + N-acetyl-alpha-D-glucosamine 1-phosphate + UTP <-> diphosphate + UDP-N-acetyl-alpha-D-glucosamine in the cytoplasm. UDP-N-acetylglucosamine diphosphorylase (EC 2.7.7.23), encoded by QRI1. PMID 16408321.
- UDP-N-acetyl-alpha-D-glucosamine -> chitin + H+ + UDP in the cytoplasm. chitin synthase (EC 2.4.1.16), encoded by CHS3 or CHS2 or CHS1. PMID 16408321.
- chitin + H2O <-> N-Acetyl-D-glucosamine in the cytoplasm. [1,4-(N-Acetyl-beta-D-glucosaminyl)]n glycanohydrolase (EC 3.2.1.14), encoded by CTS2 or CTS1. added after new annotation (PR #142)
- NADH + 2 Ferricytochrome b5 <-> H+ + NAD + 2 Ferrocytochrome b5 in the endoplasmic reticulum membrane. NADH:ferricytochrome-b5 oxidoreductase (EC 1.6.2.2), encoded by CBR1 or PGA3. added after new annotation (PR #142)
- NADH + 2 Ferricytochrome b5 <-> H+ + NAD + 2 Ferrocytochrome b5 in the mitochondrion. NADH-cytochrome b5 reductase 1 (EC 1.6.2.2) (Microsomal cytochrome b reductase) (P35), encoded by CBR1 or MCR1 or PGA3. added after new annotation (PR #142)